v4.1.2 (Halion1/dFBA-Y.lipo): Pyrimidine metabolism
Organism: Yarrowia lipolytica
77 reactions and 29 genes.

1. ATPase, cytosolic, EC 3.6.1.5, 3.6.3.6
   ATP [cytoplasm] + H2O [cytoplasm] → ADP [cytoplasm] + H+ [extracellular] + phosphate [cytoplasm]
   Genes: YALI0B22066g
   Evidence: PMID 10409709
   Note: Reaction included due to orthology and bidirectional BLAST with S. cerevisiae gene, added by getModelFromHomology, manual curated grRules

2. carbamoyl-phosphate synthase (glutamine-hydrolysing), EC 2.1.3.2, 6.3.5.5
   2 ATP + bicarbonate + H2O + L-glutamine → 2 ADP + carbamoyl phosphate + 2 H+ + L-glutamate + phosphate  (cytoplasm)
   Genes: YALI0E09493g or (YALI0C23969g and YALI0D07370g)
   KEGG R00575
   Note: Reaction included due to orthology and bidirectional BLAST with S. cerevisiae gene, added by getModelFromHomology, manual curated grRules

3. aspartate carbamoyltransferase, EC 2.1.3.2, 6.3.5.5
   carbamoyl phosphate + L-aspartate → H+ + N-carbamoyl-L-aspartate + phosphate  (cytoplasm)
   Genes: YALI0C23969g or YALI0D07370g or YALI0E09493g
   KEGG R01397
   Note: Reaction included due to bidirectional BLAST with S. cerevisiae gene, added by getModelFromHomology

4. dihydroorotase, EC 3.5.2.3
   (S)-dihydroorotate + H2O ⇌ H+ + N-carbamoyl-L-aspartate  (cytoplasm)
   Genes: YALI0F22781g
   Evidence: PMID 2897615
   KEGG R01993
   Note: Reaction included due to orthology and bidirectional BLAST with S. cerevisiae gene, added by getModelFromHomology

5. cytidine deaminase, EC 3.5.4.5
   cytidine + H+ + H2O → ammonium + uridine  (cytoplasm)
   Genes: YALI0D17072g
   Note: Reaction included due to orthology with S. cerevisiae gene, added by getModelFromHomology

6. uridine kinase (ATP:uridine), EC 2.7.1.48
   ATP + uridine → ADP + H+ + UMP  (cytoplasm)
   Genes: YALI0E31009g
   KEGG R00964
   Note: Reaction included due to orthology and bidirectional BLAST with S. cerevisiae gene, added by getModelFromHomology

7. UMP kinase, EC 2.7.4.14
   ATP + UMP → ADP + UDP  (cytoplasm)
   Genes: YALI0F09339g
   KEGG R00158
   Note: Reaction included due to orthology and bidirectional BLAST with S. cerevisiae gene, added by getModelFromHomology

8. UTP:uridine 5'-phosphotransferase, EC 2.7.1.48
   uridine + UTP ⇌ H+ + UDP + UMP  (cytoplasm)
   Genes: YALI0E31009g
   Note: Reaction curated by previous model reconstruction (iNL895, iYL619_PCP, etc.)

9. ITP:uridine 5'-phosphotransferase, EC 2.7.1.48
   ITP + uridine ⇌ H+ + IDP + UMP  (cytoplasm)
   Genes: YALI0E31009g
   Note: Reaction curated by previous model reconstruction (iNL895, iYL619_PCP, etc.)

10. nucleoside diphosphatase, EC 3.6.1.5
   H2O + IDP → H+ + IMP + phosphate  (cytoplasm)
   Genes: YALI0C19712g
   KEGG R00961
   Note: Reaction included due to orthology and bidirectional BLAST with S. cerevisiae gene, added by getModelFromHomology

11. nucleoside diphosphate kinase, EC 2.7.4.6
   ATP + IDP → ADP + ITP  (cytoplasm)
   Genes: YALI0F09229g
   KEGG R00722
   Note: Reaction included due to orthology with S. cerevisiae gene, added by getModelFromHomology

12. nucleoside triphosphatase, EC 3.6.1.5
   H2O + ITP → H+ + IDP + phosphate  (cytoplasm)
   Genes: YALI0C19712g
   Note: Reaction included due to orthology and bidirectional BLAST with S. cerevisiae gene, added by getModelFromHomology

13. ITP:cytidine 5'-phosphotransferase, EC 2.7.1.48
   cytidine + ITP ⇌ CMP + H+ + IDP  (cytoplasm)
   Genes: YALI0E31009g
   Note: Reaction curated by previous model reconstruction (iNL895, iYL619_PCP, etc.)

14. dATP:uridine 5'-phosphotransferase, EC 2.7.1.48
   dATP + uridine ⇌ dADP + H+ + UMP  (cytoplasm)
   Genes: YALI0E31009g
   Note: Reaction curated by previous model reconstruction (iNL895, iYL619_PCP, etc.)

15. nucleoside diphosphate kinase, EC 2.7.4.6
   ATP + dADP → ADP + dATP  (cytoplasm)
   Genes: YALI0F09229g
   KEGG R01137
   Note: Reaction included due to orthology with S. cerevisiae gene, added by getModelFromHomology

16. dATP:cytidine 5'-phosphotransferase, EC 2.7.1.48
   cytidine + dATP ⇌ CMP + dADP + H+  (cytoplasm)
   Genes: YALI0E31009g
   Note: Reaction curated by previous model reconstruction (iNL895, iYL619_PCP, etc.)

17. dGTP:uridine 5'-phosphotransferase, EC 2.7.1.48
   dGTP + uridine ⇌ dGDP + H+ + UMP  (cytoplasm)
   Genes: YALI0E31009g
   Note: Reaction curated by previous model reconstruction (iNL895, iYL619_PCP, etc.)

18. nucleoside diphosphate kinase, EC 2.7.4.6
   ATP + dGDP → ADP + dGTP  (cytoplasm)
   Genes: YALI0F09229g
   KEGG R01857
   Note: Reaction included due to orthology with S. cerevisiae gene, added by getModelFromHomology

19. dGTP:cytidine 5'-phosphotransferase, EC 2.7.1.48
   cytidine + dGTP ⇌ CMP + dGDP + H+  (cytoplasm)
   Genes: YALI0E31009g
   Note: Reaction curated by previous model reconstruction (iNL895, iYL619_PCP, etc.)

20. dTTP:uridine 5'-phosphotransferase, EC 2.7.1.48
   dTTP + uridine ⇌ dTDP + H+ + UMP  (cytoplasm)
   Genes: YALI0E31009g
   Note: Reaction curated by previous model reconstruction (iNL895, iYL619_PCP, etc.)

21. nucleoside diphosphate kinase, EC 2.7.4.6
   ATP + dTDP → ADP + dTTP  (cytoplasm)
   Genes: YALI0F09229g
   KEGG R02093
   Note: Reaction included due to orthology with S. cerevisiae gene, added by getModelFromHomology

22. dTTP:cytidine 5'-phosphotransferase, EC 2.7.1.48
   cytidine + dTTP ⇌ CMP + dTDP + H+  (cytoplasm)
   Genes: YALI0E31009g
   Note: Reaction curated by previous model reconstruction (iNL895, iYL619_PCP, etc.)

23. dTDP phosphohydrolase, EC 3.6.1.5
   dTDP + H2O → dTMP + H+ + phosphate  (cytoplasm)
   Genes: YALI0C19712g
   Note: Reaction included from KEGG

24. dTMP kinase, EC 2.7.4.9
   ATP + dTMP → ADP + dTDP  (cytoplasm)
   Genes: YALI0C13354g
   KEGG R02094
   Note: Reaction included due to orthology and bidirectional BLAST with S. cerevisiae gene, added by getModelFromHomology

25. dTTP nucleotidohydrolase, EC 3.6.1.5
   dTTP + H2O → dTDP + H+ + phosphate  (cytoplasm)
   Genes: YALI0C19712g
   Note: Reaction included from KEGG

26. dCTP:uridine 5'-phosphotransferase, EC 2.7.1.48
   dCTP + uridine ⇌ dCDP + H+ + UMP  (cytoplasm)
   Genes: YALI0E31009g
   Note: Reaction curated by previous model reconstruction (iNL895, iYL619_PCP, etc.)

27. nucleoside diphosphate kinase, EC 2.7.4.6
   ATP + dCDP → ADP + dCTP  (cytoplasm)
   Genes: YALI0F09229g
   KEGG R02326
   Note: Reaction included due to orthology with S. cerevisiae gene, added by getModelFromHomology

28. dCTP deaminase, EC 3.5.4.12
   dCTP + H+ + H2O → ammonium + dUTP  (cytoplasm)
   Genes: YALI0C23210g
   Note: Reaction included due to orthology and bidirectional BLAST with S. cerevisiae gene, added by getModelFromHomology

29. dUTP diphosphatase, EC 3.6.1.23
   dUTP + H2O → diphosphate + dUMP + H+  (cytoplasm)
   Genes: YALI0F19448g
   KEGG R02100
   Note: Reaction included due to orthology with S. cerevisiae gene, added by getModelFromHomology

30. dCMP deaminase, EC 3.5.4.12
   dCMP + H+ + H2O ⇌ ammonium + dUMP  (cytoplasm)
   Genes: YALI0C23210g
   Note: Reaction included due to orthology and bidirectional BLAST with S. cerevisiae gene, added by getModelFromHomology

31. thymidylate synthase, EC 2.1.1.45
   5,10-methylenetetrahydrofolate + dUMP → dihydrofolic acid + dTMP  (cytoplasm)
   Genes: YALI0C10901g
   KEGG R02101
   Note: Reaction included due to orthology and bidirectional BLAST with S. cerevisiae gene, added by getModelFromHomology

32. uridylate kinase (dUMP), EC 2.7.4.14
   ATP + dUMP → ADP + dUDP  (cytoplasm)
   Genes: YALI0F09339g
   KEGG R02098
   Note: Reaction included due to orthology and bidirectional BLAST with S. cerevisiae gene, added by getModelFromHomology

33. nucleoside diphosphate kinase, EC 2.7.4.6
   ATP + dUDP ⇌ ADP + dUTP  (cytoplasm)
   Genes: YALI0F09229g
   KEGG R02331
   Note: Reaction included due to orthology with S. cerevisiae gene, added by getModelFromHomology

34. dUTP:uridine 5'-phosphotransferase, EC 2.7.1.48
   dUTP + uridine ⇌ dUDP + H+ + UMP  (cytoplasm)
   Genes: YALI0E31009g
   Note: Reaction curated by previous model reconstruction (iNL895, iYL619_PCP, etc.)

35. dUTP:cytidine 5'-phosphotransferase, EC 2.7.1.48
   cytidine + dUTP ⇌ CMP + dUDP + H+  (cytoplasm)
   Genes: YALI0E31009g
   Note: Reaction curated by previous model reconstruction (iNL895, iYL619_PCP, etc.)

36. dCTP:cytidine 5'-phosphotransferase, EC 2.7.1.48
   cytidine + dCTP ⇌ CMP + dCDP + H+  (cytoplasm)
   Genes: YALI0E31009g
   Note: Reaction curated by previous model reconstruction (iNL895, iYL619_PCP, etc.)

37. uridine kinase (GTP:uridine), EC 2.7.1.48
   GTP + uridine → GDP + H+ + UMP  (cytoplasm)
   Genes: YALI0E31009g
   KEGG R00968
   Note: Reaction included due to orthology and bidirectional BLAST with S. cerevisiae gene, added by getModelFromHomology

38. uridine hydrolase, EC 3.2.2.3
   H2O + uridine → D-ribose + uracil  (cytoplasm)
   Genes: YALI0F03597g
   Evidence: PMID 23670538
   Note: Reaction included due to orthology and bidirectional BLAST with S. cerevisiae gene, added by getModelFromHomology

39. uracil phosphoribosyltransferase, EC 2.4.2.9
   PRPP + uracil → diphosphate + UMP  (cytoplasm)
   Genes: YALI0F31273g
   KEGG R00966
   Note: Reaction included due to orthology and bidirectional BLAST with S. cerevisiae gene, added by getModelFromHomology

40. cytidine kinase (GTP), EC 2.7.1.48
   cytidine + GTP → CMP + GDP + H+  (cytoplasm)
   Genes: YALI0E31009g
   KEGG R00517
   Note: Reaction included due to orthology and bidirectional BLAST with S. cerevisiae gene, added by getModelFromHomology

41. cytosine deaminase, EC 3.5.4.1
   cytosine + H+ + H2O → ammonium + uracil  (cytoplasm)
   Genes: YALI0F22517g
   Note: Reaction included due to orthology with S. cerevisiae gene, added by getModelFromHomology

42. deoxycytidine deaminase, EC 3.5.4.5
   deoxycytidine + H+ + H2O → 2'-deoxyuridine + ammonium  (cytoplasm)
   Genes: YALI0D17072g
   Note: Reaction included due to orthology with S. cerevisiae gene, added by getModelFromHomology

43. dihydoorotic acid dehydrogenase, EC 1.3.98.1
   (S)-dihydroorotate + fumarate → orotate + succinate  (cytoplasm)
   Genes: YALI0D18920g
   Evidence: PMID 1409592
   KEGG R01867
   Note: Identified by MENECO to produce biomass components

44. orotate phosphoribosyltransferase, EC 2.4.2.10
   diphosphate + orotidine 5'-(dihydrogen phosphate) ⇌ orotate + PRPP  (cytoplasm)
   Genes: YALI0F21527g
   KEGG R01870
   Note: Reaction included due to orthology and bidirectional BLAST with S. cerevisiae gene, added by getModelFromHomology

45. L-allo-threonine dehydrogenase, EC 1.1.1.381
   L-allothreonine + NADP(+) ⇌ H+ + L-2-amino-3-oxobutanoate + NADPH  (cytoplasm)
   Genes: YALI0C07414g
   Evidence: PMID 12535615
   Note: Reaction included due to orthology and bidirectional BLAST with S. cerevisiae gene, added by getModelFromHomology

46. L-serine dehydrogenase, EC 1.1.1.381
   L-serine + NADP(+) → H+ + L-alpha-formylglycine + NADPH  (cytoplasm)
   Genes: YALI0C07414g
   Evidence: PMID 12535615
   KEGG R06126
   Note: Reaction included due to orthology and bidirectional BLAST with S. cerevisiae gene, added by getModelFromHomology

47. nucleoside diphosphatase, EC 3.6.1.5
   ADP + H2O → AMP + H+ + phosphate  (cytoplasm)
   Genes: YALI0C19712g
   Evidence: PMID 10409709
   KEGG R00122
   Note: Reaction included due to orthology and bidirectional BLAST with S. cerevisiae gene, added by getModelFromHomology

48. nucleoside diphosphatase, EC 3.6.1.5
   GDP + H2O → GMP + H+ + phosphate  (cytoplasm)
   Genes: YALI0C19712g
   Evidence: PMID 10409709
   KEGG R00328
   Note: Reaction included due to orthology and bidirectional BLAST with S. cerevisiae gene, added by getModelFromHomology

49. nucleoside diphosphatase, EC 3.6.1.5
   H2O + UDP → H+ + phosphate + UMP  (cytoplasm)
   Genes: YALI0C19712g
   Evidence: PMID 10409709
   KEGG R00155
   Note: Reaction included due to orthology and bidirectional BLAST with S. cerevisiae gene, added by getModelFromHomology

50. nucleoside diphosphate kinase, EC 2.7.4.6
   ATP + GDP → ADP + GTP  (cytoplasm)
   Genes: YALI0F09229g
   KEGG R00330
   Note: Reaction included due to orthology with S. cerevisiae gene, added by getModelFromHomology

51. nucleoside diphosphate kinase, EC 2.7.4.6
   ATP + dIDP ⇌ ADP + dITP  (cytoplasm)
   Genes: YALI0F09229g
   KEGG R03530
   Note: Reaction included due to orthology with S. cerevisiae gene, added by getModelFromHomology

52. nucleoside triphosphatase, EC 3.6.1.5
   GTP + H2O → GDP + H+ + phosphate  (cytoplasm)
   Genes: YALI0C19712g
   Evidence: PMID 10409709
   Note: Reaction included due to orthology and bidirectional BLAST with S. cerevisiae gene, added by getModelFromHomology

53. nucleoside-diphosphate kinase (ATP:UDP), EC 2.7.4.6
   ATP + UDP → ADP + UTP  (cytoplasm)
   Genes: YALI0F09229g
   KEGG R00156
   Note: Reaction included due to orthology with S. cerevisiae gene, added by getModelFromHomology

54. CTP synthase (glutamine), EC 6.3.4.2
   ATP + H2O + L-glutamine + UTP → ADP + CTP + 2 H+ + L-glutamate + phosphate  (cytoplasm)
   Genes: YALI0B05368g
   KEGG R00573
   Note: Reaction included due to orthology and bidirectional BLAST with S. cerevisiae gene, added by getModelFromHomology

55. nucleoside triphosphatase, EC 3.6.1.5
   CTP + H2O → CDP + H+ + phosphate  (cytoplasm)
   Genes: YALI0C19712g
   KEGG R00569
   Note: Reaction included due to orthology and bidirectional BLAST with S. cerevisiae gene, added by getModelFromHomology

56. nucleoside diphosphatase, EC 3.6.1.5
   CDP + H2O → CMP + H+ + phosphate  (cytoplasm)
   Genes: YALI0C19712g
   KEGG R00514
   Note: Reaction included due to orthology and bidirectional BLAST with S. cerevisiae gene, added by getModelFromHomology

57. nucleoside diphosphate kinase, EC 2.7.4.6
   ATP + CDP → ADP + CTP  (cytoplasm)
   Genes: YALI0F09229g
   KEGG R00570
   Note: Reaction included due to orthology with S. cerevisiae gene, added by getModelFromHomology

58. ribonucleotide reductase, EC 1.17.4.1
   CDP + TRX1 → dCDP + H2O + TRX1 disulphide  (cytoplasm)
   Genes: YALI0B03630g or YALI0D03333g or YALI0F31735g
   KEGG R02024

59. CTP synthase (NH3), EC 6.3.4.2
   ammonium + ATP + UTP → ADP + CTP + 2 H+ + phosphate  (cytoplasm)
   Genes: YALI0B05368g
   Note: Reaction included due to orthology and bidirectional BLAST with S. cerevisiae gene, added by getModelFromHomology

60. nucleoside triphosphatase, EC 3.6.1.5
   H2O + UTP → H+ + phosphate + UDP  (cytoplasm)
   Genes: YALI0C19712g
   Evidence: PMID 10409709
   KEGG R00159
   Note: Reaction included due to orthology and bidirectional BLAST with S. cerevisiae gene, added by getModelFromHomology

61. UTP:cytidine 5'-phosphotransferase, EC 2.7.1.48
   cytidine + UTP ⇌ CMP + H+ + UDP  (cytoplasm)
   Genes: YALI0E31009g
   Note: Reaction curated by previous model reconstruction (iNL895, iYL619_PCP, etc.)

62. Uridine triphosphate pyrophosphohydrolase, EC 3.6.1.19
   H2O + UTP → diphosphate + H+ + UMP  (cytoplasm)
   Genes: YALI0B22924g
   Note: Reaction included from KEGG

63. orotidine-5'-phosphate decarboxylase, EC 4.1.1.23
   H+ + orotidine 5'-(dihydrogen phosphate) → CO2 + UMP  (cytoplasm)
   Genes: YALI0E26741g
   KEGG R00965
   Note: Identified by MENECO to produce biomass components

64. purine-nucleoside phosphorylase, EC 2.4.2.1, 2.4.2.28, 3.2.2.3
   nicotinamide ribose + phosphate → alpha-D-ribose 1-phosphate + H+ + nicotinamide  (cytoplasm)
   Genes: YALI0F03597g and YALI0B13420g and YALI0F30129g
   Evidence: PMID 17482543
   Note: Reaction included due to orthology and bidirectional BLAST with S. cerevisiae gene, added by getModelFromHomology

65. guanosine phosphorylase, EC 2.4.2.1
   guanosine + phosphate ⇌ alpha-D-ribose 1-phosphate + guanine  (cytoplasm)
   Genes: YALI0F30129g
   Evidence: PMID 23670538
   Note: Reaction included due to orthology and bidirectional BLAST with S. cerevisiae gene, added by getModelFromHomology

66. inosine phosphorylase, EC 2.4.2.1
   inosine + phosphate ⇌ alpha-D-ribose 1-phosphate + hypoxanthine  (cytoplasm)
   Genes: YALI0F30129g
   Evidence: PMID 23670538
   Note: Reaction included due to orthology and bidirectional BLAST with S. cerevisiae gene, added by getModelFromHomology

67. guanosine phosphorylase, EC 2.4.2.1
   guanosine + phosphate ⇌ alpha-D-ribose 1-phosphate + guanine  (mitochondrion)
   Genes: YALI0F30129g
   Evidence: PMID 23670538
   Note: Reaction included due to orthology and bidirectional BLAST with S. cerevisiae gene, added by getModelFromHomology

68. ribonucleotide reductase, EC 1.17.4.1
   ADP + TRX1 → dADP + H2O + TRX1 disulphide  (cytoplasm)
   Genes: YALI0B03630g or YALI0D03333g or YALI0F31735g
   KEGG R02017

69. ribonucleotide reductase, EC 1.17.4.1
   ADP + TRX1 → dADP + H2O + TRX1 disulphide  (nucleus)
   Genes: YALI0B03630g or YALI0D03333g or YALI0F31735g
   KEGG R02017

70. ribonucleotide reductase, EC 1.17.4.1
   CDP + TRX1 → dCDP + H2O + TRX1 disulphide  (nucleus)
   Genes: YALI0B03630g or YALI0D03333g or YALI0F31735g
   KEGG R02024

71. ribonucleotide reductase, EC 1.17.4.1
   GDP + TRX1 → dGDP + H2O + TRX1 disulphide  (cytoplasm)
   Genes: YALI0B03630g or YALI0D03333g or YALI0F31735g
   KEGG R02019

72. ribonucleotide reductase, EC 1.17.4.1
   GDP + TRX1 → dGDP + H2O + TRX1 disulphide  (nucleus)
   Genes: YALI0B03630g or YALI0D03333g or YALI0F31735g
   KEGG R02019

73. UMP kinase, EC 2.7.4.14
   ATP + UMP → ADP + UDP  (nucleus)
   Genes: YALI0F09339g
   KEGG R00158
   Note: Reaction included due to orthology and bidirectional BLAST with S. cerevisiae gene, added by getModelFromHomology

74. uridylate kinase (dUMP), EC 2.7.4.14
   ATP + dUMP → ADP + dUDP  (nucleus)
   Genes: YALI0F09339g
   KEGG R02098
   Note: Reaction included due to orthology and bidirectional BLAST with S. cerevisiae gene, added by getModelFromHomology

75. ribonucleotide reductase, EC 1.17.4.1
   UDP + TRX1 → dUDP + H2O + TRX1-disulphide  (cytoplasm)
   Genes: YALI0F31735g or (YALI0B03630g and YALI0F01496g)
   Note: Reaction curated by previous model reconstruction (iNL895, iYL619_PCP, etc.)

76. ribonucleotide reductase, EC 1.17.4.1
   UDP [nucleus] + TRX1 [nucleus] → dUDP [nucleus] + H2O [cytoplasm] + TRX1-disulphide [nucleus]
   Genes: YALI0F31735g or (YALI0B03630g and YALI0F01496g)
   Note: Reaction curated by previous model reconstruction (iNL895, iYL619_PCP, etc.)

77. ATP:cytidine 5'-phosphotransferase, EC 2.7.1.48
   ATP + cytidine ⇌ ADP + CMP + H+  (cytoplasm)
   Genes: YALI0E31009g
   Note: Reaction curated by previous model reconstruction (iNL895, iYL619_PCP, etc.)